F_nucleatum_subsp_nucleatum (behzadk/ParaGEM): Pentose phosphate pathway
Organism: an organism or community that the file does not name
7 reactions and 7 genes.
The model file names no subsystems; reactions are grouped by the subsystem or pathway that their identifiers have in BiGG, VMH, KEGG or MetaCyc, so a group may be only a fragment of its pathway.

1. Glucose 6 phosphate isomerase (G6PI), EC 5.3.1.9
   D-Glucose 6-phosphate <-> Beta D glucose 6 phosphate  (cytosol)
   Genes: AAL94138_1

2. Ribose-5-phosphate isomerase (RPI), EC 5.3.1.6
   Alpha-D-Ribose 5-phosphate <-> D-Ribulose 5-phosphate  (cytosol)
   Genes: AAL93973_1

3. Ribulose 5-phosphate 3-epimerase (RPE), EC 5.1.3.1
   D-Ribulose 5-phosphate <-> D-Xylulose 5-phosphate  (cytosol)
   Genes: AAL94876_1

4. Transketolase (TKT1), EC 2.2.1.1
   Alpha-D-Ribose 5-phosphate + D-Xylulose 5-phosphate <-> Glyceraldehyde 3-phosphate + Sedoheptulose 7-phosphate  (cytosol)
   Genes: AAL94500_1 and AAL94501_1

5. Transketolase (TKT2), EC 2.2.1.1
   D-Erythrose 4-phosphate + D-Xylulose 5-phosphate <-> D-Fructose 6-phosphate + Glyceraldehyde 3-phosphate  (cytosol)
   Genes: AAL94500_1 and AAL94501_1

6. Phosphofructokinase (s7p) (PFK_3), EC 2.7.1.11
   ATP + Sedoheptulose 7-phosphate -> ADP + H+ + Sedoheptulose 1,7-bisphosphate  (cytosol)
   Genes: AAL94613_1

7. Sedoheptulose 1,7-bisphosphate D-glyceraldehyde-3-phosphate-lyase (FBA3), EC 4.1.2.13
   Sedoheptulose 1,7-bisphosphate <-> Dihydroxyacetone phosphate + D-Erythrose 4-phosphate  (cytosol)
   Genes: AAL94528_1

Genes: AAL94528_1, AAL94138_1, AAL94613_1, AAL94876_1, AAL93973_1, AAL94500_1, AAL94501_1